Transport between c and ce in an organism or community that the file does not name
Subsystem of model_r7 (LabFisUFV/lista-GEM), a genome-scale metabolic model of an organism or community that the file does not name. It holds 8 reactions.
The model file names no subsystems; reactions are grouped by the subsystem or pathway that their identifiers have in BiGG, VMH, KEGG or MetaCyc, so a group may be only a fragment of its pathway.

1. linoleate transport, cytoplasm-cell envelope
   linoleate [cytoplasm] <=> linoleate [cell envelope]
   Note: Modeling reaction required for intercellular transport, gene unknown

2. linoleate transport, cytoplasm-cell envelope
   linoleate [cytoplasm] <=> linoleate [cell envelope]

3. linolenate transport, cytoplasm-cell envelope
   linolenate [cytoplasm] <=> linolenate [cell envelope]
   Note: Modeling reaction required for intercellular transport, gene unknown

4. linolenate transport, cytoplasm-cell envelope
   linolenate [cytoplasm] <=> linolenate [cell envelope]

5. palmitate transport, cytoplasm-cell envelope
   palmitate [cytoplasm] <=> palmitate [cell envelope]

6. stearate transport, cytoplasm-cell envelope
   stearate [cytoplasm] <=> stearate [cell envelope]

7. oleate transport, cytoplasm-cell envelope
   oleate [cytoplasm] <=> oleate [cell envelope]

8. palmitoleate transport, cytoplasm-cell envelope
   palmitoleate [cytoplasm] <=> palmitoleate [cell envelope]